A KEGG organism pathway
Organism: Streptomyces viridosporus (Prokaryotes > Bacteria > Actinomycetota > Streptomyces) (part 1 of 2)
Projected from a reference pathway through KEGG orthologs, so not all of it need apply to this organism.

Reaction sequence 1:
Step 1: beta-D-Glucose 6-phosphate <=> D-Glucono-1,5-lactone 6-phosphate. beta-D-Glucose 6-phosphate + NADP+ <=> D-Glucono-1,5-lactone 6-phosphate + NADPH + H+ (R02736, EC 1.1.1.363, 1.1.1.49). Catalysed by glucose-6-phosphate 1-dehydrogenase: CP969_03595, CP969_10725, CP969_31945. Alternatively: beta-D-Glucose 6-phosphate + NAD+ <=> D-Glucono-1,5-lactone 6-phosphate + NADH + H+ (R10907, EC 1.1.1.363). Catalysed by glucose-6-phosphate 1-dehydrogenase: CP969_03595, CP969_10725, CP969_31945.
Step 2: D-Glucono-1,5-lactone 6-phosphate <=> 6-Phospho-D-gluconate. D-Glucono-1,5-lactone 6-phosphate + H2O <=> 6-Phospho-D-gluconate (R02035, EC 3.1.1.31). Catalysed by 6-phosphogluconolactonase: pgl (CP969_10735).
Step 3: 6-Phospho-D-gluconate <=> D-Ribulose 5-phosphate. 6-Phospho-D-gluconate + NADP+ <=> D-Ribulose 5-phosphate + CO2 + NADPH + H+ (R01528, EC 1.1.1.44). Catalysed by 6-phosphogluconate dehydrogenase: gnd (CP969_19925), gnd (CP969_31930). Alternatively: 6-Phospho-D-gluconate + NAD+ <=> D-Ribulose 5-phosphate + CO2 + NADH + H+ (R10221, EC 1.1.1.343). Catalysed by 6-phosphogluconate dehydrogenase: gnd.
Step 4: D-Ribulose 5-phosphate <=> D-Xylulose 5-phosphate (R01529, EC 5.1.3.1). Catalysed by ribulose-phosphate 3-epimerase: rpe (CP969_08285).
Step 5: From the product of step 3: D-Ribulose 5-phosphate <=> D-Ribose 5-phosphate. D-Ribose 5-phosphate <=> D-Ribulose 5-phosphate (R01056, EC 5.3.1.6). Catalysed by ribose 5-phosphate isomerase B: CP969_07280, CP969_14270.
Step 6: D-Ribose 5-phosphate + D-Xylulose 5-phosphate <=> Sedoheptulose 7-phosphate + D-Glyceraldehyde 3-phosphate. Sedoheptulose 7-phosphate + D-Glyceraldehyde 3-phosphate <=> D-Ribose 5-phosphate + D-Xylulose 5-phosphate (R01641, EC 2.2.1.1). Catalysed by transketolase: CP969_10715, CP969_31140, CP969_32445, CP969_32450.
Step 7: Sedoheptulose 7-phosphate + D-Glyceraldehyde 3-phosphate <=> D-Erythrose 4-phosphate + D-Fructose 6-phosphate (R08575, EC 2.2.1.2). Catalysed by transaldolase: tal (CP969_10720).
Step 8: D-Erythrose 4-phosphate + D-Xylulose 5-phosphate <=> D-Fructose 6-phosphate + D-Glyceraldehyde 3-phosphate. D-Fructose 6-phosphate + D-Glyceraldehyde 3-phosphate <=> D-Erythrose 4-phosphate + D-Xylulose 5-phosphate (R01067, EC 2.2.1.1). Catalysed by transketolase: CP969_10715, CP969_31140, CP969_32445, CP969_32450.
Step 9: D-Fructose 6-phosphate <=> alpha-D-Glucose 6-phosphate. alpha-D-Glucose 6-phosphate <=> D-Fructose 6-phosphate (R13199, EC 5.3.1.9). Catalysed by glucose-6-phosphate isomerase: CP969_10785, CP969_31935.
Step 10: alpha-D-Glucose 6-phosphate <=> beta-D-Glucose 6-phosphate (R02739, EC 5.3.1.9). Catalysed by glucose-6-phosphate isomerase: CP969_10785, CP969_31935.

Reaction sequence 2 (genes listed for only part of it):
Step 1: trans-Cinnamate <=> cis-3-(3-Carboxyethenyl)-3,5-cyclohexadiene-1,2-diol. trans-Cinnamate + Oxygen + NADH + H+ <=> cis-3-(3-Carboxyethenyl)-3,5-cyclohexadiene-1,2-diol + NAD+ (R06783, EC 1.14.12.19). Catalysed by 3-phenylpropionate/trans-cinnamate dioxygenase ferredoxin reductase component: CP969_11635, CP969_13520; 3-phenylpropionate/trans-cinnamate dioxygenase ferredoxin component: CP969_10650.
Step 2: cis-3-(3-Carboxyethenyl)-3,5-cyclohexadiene-1,2-diol <=> trans-2,3-Dihydroxycinnamate. Reaction R06785. No gene is listed for this step.
Step 3: From the substrate of step 1: trans-Cinnamate => trans-3-Hydroxycinnamate. Reaction R06781. No gene is listed for this step.
Step 4: trans-3-Hydroxycinnamate <=> trans-2,3-Dihydroxycinnamate. trans-3-Hydroxycinnamate + Oxygen + NADH + H+ <=> trans-2,3-Dihydroxycinnamate + H2O + NAD+ (R06787, EC 1.14.13.127). Catalysed by 3-(3-hydroxy-phenyl)propionate hydroxylase: CP969_27750.
Step 5: trans-2,3-Dihydroxycinnamate <=> 2-Hydroxy-6-ketononatrienedioate. trans-2,3-Dihydroxycinnamate + Oxygen <=> 2-Hydroxy-6-ketononatrienedioate (R06788, EC 1.13.11.16). Catalysed by 2,3-dihydroxyphenylpropionate 1,2-dioxygenase: CP969_02215.
Step 6: 2-Hydroxy-6-ketononatrienedioate <=> 2-Hydroxy-2,4-pentadienoate. 2-Hydroxy-6-ketononatrienedioate + H2O <=> 2-Hydroxy-2,4-pentadienoate + Fumarate (R06789, EC 3.7.1.14). Catalysed by 2-hydroxy-6-oxonona-2,4-dienedioate hydrolase: CP969_02210, CP969_02225, CP969_28365, CP969_28420.
Step 7: 2-Hydroxy-2,4-pentadienoate <=> 4-Hydroxy-2-oxopentanoate. 2-Hydroxy-2,4-pentadienoate + H2O <=> 4-Hydroxy-2-oxopentanoate (R02601, EC 4.2.1.80). Catalysed by 2-keto-4-pentenoate hydratase: CP969_00495.
Step 8: 4-Hydroxy-2-oxopentanoate <=> Acetaldehyde. Acetaldehyde + Pyruvate <=> 4-Hydroxy-2-oxopentanoate (R00750, EC 4.1.3.39). Catalysed by 4-hydroxy 2-oxovalerate aldolase: dmpG (CP969_00505).
Step 9: Acetaldehyde <=> Acetyl-CoA. Acetaldehyde + CoA + NAD+ <=> Acetyl-CoA + NADH + H+ (R00228, EC 1.2.1.10). Catalysed by acetaldehyde dehydrogenase: CP969_00500.

Reaction sequence 3:
Step 1: L-Aspartate <=> 4-Phospho-L-aspartate. ATP + L-Aspartate <=> ADP + 4-Phospho-L-aspartate (R00480, EC 2.7.2.4). Catalysed by aspartate kinase: CP969_21195.
Step 2: 4-Phospho-L-aspartate <=> L-Aspartate 4-semialdehyde. L-Aspartate 4-semialdehyde + Orthophosphate + NADP+ <=> 4-Phospho-L-aspartate + NADPH + H+ (R02291, EC 1.2.1.11). Catalysed by aspartate-semialdehyde dehydrogenase: CP969_14360, CP969_21200.
Step 3: L-Aspartate 4-semialdehyde <=> L-2,4-Diaminobutanoate. L-Glutamate + L-Aspartate 4-semialdehyde <=> 2-Oxoglutarate + L-2,4-Diaminobutanoate (R06977, EC 2.6.1.76). Catalysed by diaminobutyrate-2-oxoglutarate transaminase: ectB (CP969_10370), CP969_27850.
Step 4: L-2,4-Diaminobutanoate <=> N(gamma)-Acetyldiaminobutyrate. L-2,4-Diaminobutanoate + Acetyl-CoA <=> N(gamma)-Acetyldiaminobutyrate + CoA (R06978, EC 2.3.1.178). Catalysed by L-2,4-diaminobutyric acid acetyltransferase: ectA (CP969_10365).
Step 5: N(gamma)-Acetyldiaminobutyrate <=> Ectoine. N(gamma)-Acetyldiaminobutyrate <=> H2O + Ectoine (R06979, EC 4.2.1.108). Catalysed by L-ectoine synthase: CP969_10375.

Reaction sequence 4:
Step 1: Sulfate <=> Adenylyl sulfate. ATP + Sulfate <=> Diphosphate + Adenylyl sulfate (R00529, EC 2.7.7.4). Catalysed by sulfate adenylyltransferase subunit 1: CP969_29500; sulfate adenylyltransferase subunit 2: cysD (CP969_29505).
Step 2: Adenylyl sulfate <=> 3'-Phosphoadenylyl sulfate. ATP + Adenylyl sulfate <=> ADP + 3'-Phosphoadenylyl sulfate (R00509, EC 2.7.1.25). Catalysed by adenylylsulfate kinase: cysC (CP969_29510).
Step 3: 3'-Phosphoadenylyl sulfate <=> Sulfite. Thioredoxin + 3'-Phosphoadenylyl sulfate <=> Thioredoxin disulfide + Sulfite + Adenosine 3',5'-bisphosphate (R02021, EC 1.8.4.8). Catalysed by phosphoadenosine phosphosulfate reductase: CP969_29515.
Step 4: Sulfite <=> Hydrogen sulfide. Hydrogen sulfide + 6 Oxidized ferredoxin + 3 H2O <=> Sulfite + 6 Reduced ferredoxin + 6 H+ (R00859, EC 1.8.7.1). Catalysed by sulfite reductase (ferredoxin): CP969_29525.

Reaction sequence 5:
Step 1: Acetyl-CoA <=> Acetyl phosphate. Acetyl-CoA + Orthophosphate <=> CoA + Acetyl phosphate (R00230, EC 2.3.1.8). Catalysed by phosphate acetyltransferase: CP969_26265.
Step 2: Acetyl phosphate <=> Acetate. ATP + Acetate <=> ADP + Acetyl phosphate (R00315, EC 2.7.2.1). Catalysed by acetate kinase: CP969_26260.

Reaction sequence 6:
Step 1: Phosphoenolpyruvate + CO2 <=> Oxaloacetate. Orthophosphate + Oxaloacetate <=> H2O + Phosphoenolpyruvate + CO2 (R00345, EC 4.1.1.31). Catalysed by phosphoenolpyruvate carboxylase: CP969_16800.
Step 2: Oxaloacetate <=> (S)-Malate. (S)-Malate + NAD+ <=> Oxaloacetate + NADH + H+ (R00342, EC 1.1.1.37). Catalysed by malate dehydrogenase: CP969_23785.

Reaction sequence 7 (genes listed for only part of it):
Step 1: Acetyl-CoA <=> Pyruvate. 2 Reduced ferredoxin + Acetyl-CoA + CO2 + 2 H+ <=> 2 Oxidized ferredoxin + Pyruvate + CoA (R01196, EC 1.2.7.11). Catalysed by 2-oxoglutarate/2-oxoacid ferredoxin oxidoreductase subunit alpha: CP969_22790; 2-oxoglutarate/2-oxoacid ferredoxin oxidoreductase subunit beta: CP969_22785.
Step 2: Pyruvate <=> Phosphoenolpyruvate. ATP + Pyruvate + Orthophosphate <=> AMP + Phosphoenolpyruvate + Diphosphate (R00206, EC 2.7.9.1). Catalysed by pyruvate, orthophosphate dikinase: CP969_13600.
Step 3: Phosphoenolpyruvate <=> Oxaloacetate. Reaction R00345 (CP969_16800), as in step 1 of reaction sequence 6.
- Alternative to steps 2-3: Pyruvate <=> Oxaloacetate. ATP + Pyruvate + HCO3- <=> ADP + Orthophosphate + Oxaloacetate (R00344, EC 6.4.1.1). Catalysed by pyruvate carboxylase: CP969_04620.
Step 4: Oxaloacetate <=> (S)-Malate. Reaction R00342 (CP969_23785), as in step 2 of reaction sequence 6.
Step 5: (S)-Malate <=> Fumarate. (S)-Malate <=> Fumarate + H2O (R01082, EC 4.2.1.2). Catalysed by fumarate hydratase, class I: CP969_24775; fumarate hydratase, class II: CP969_24765.
Step 6: Fumarate <=> Succinate. Quinone + Succinate <=> Hydroquinone + Fumarate (R02164, EC 1.3.5.1). Catalysed by succinate dehydrogenase flavoprotein subunit: CP969_23945, CP969_24940; succinate dehydrogenase iron-sulfur subunit: CP969_23940, CP969_24935; succinate dehydrogenase cytochrome b subunit: sdhC (CP969_23955); succinate dehydrogenase membrane anchor subunit: CP969_23950.
Step 7: Succinate <=> Succinyl-CoA. ATP + Succinate + CoA <=> ADP + Orthophosphate + Succinyl-CoA (R00405, EC 6.2.1.5). Catalysed by succinyl-CoA synthetase alpha subunit: sucD (CP969_23720), sucD (CP969_31540); succinyl-CoA synthetase beta subunit: CP969_23715, CP969_31535.
Step 8: Succinyl-CoA <=> 2-Oxoglutarate. 2 Reduced ferredoxin + Succinyl-CoA + CO2 + 2 H+ <=> 2 Oxidized ferredoxin + 2-Oxoglutarate + CoA (R01197, EC 1.2.7.11, 1.2.7.3). Catalysed by 2-oxoglutarate/2-oxoacid ferredoxin oxidoreductase subunit alpha: CP969_22790; 2-oxoglutarate/2-oxoacid ferredoxin oxidoreductase subunit beta: CP969_22785.
Step 9: 2-Oxoglutarate <=> Isocitrate. Isocitrate + NADP+ <=> 2-Oxoglutarate + CO2 + NADPH + H+ (R00267, EC 1.1.1.42). Catalysed by isocitrate dehydrogenase: CP969_32730.
Step 10: Isocitrate <=> cis-Aconitate. Isocitrate <=> cis-Aconitate + H2O (R01900, EC 4.2.1.3). Catalysed by aconitate hydratase: acnA (CP969_28945).
Step 11: cis-Aconitate <=> Citrate. Citrate <=> cis-Aconitate + H2O (R01325, EC 4.2.1.3). Catalysed by aconitate hydratase: acnA.
Step 12: Citrate <=> (3S)-Citryl-CoA. Reaction R01322. No gene is listed for this step.
Step 13: (3S)-Citryl-CoA <=> Oxaloacetate + Acetyl-CoA. Reaction R00354. No gene is listed for this step.

Reaction sequence 8 (genes listed for only part of it):
Step 1: CO2 + D-Ribulose 1,5-bisphosphate <=> 3-Phospho-D-glycerate. Reaction R00024. No gene is listed for this step.
Step 2: 3-Phospho-D-glycerate <=> 3-Phospho-D-glyceroyl phosphate. ATP + 3-Phospho-D-glycerate <=> ADP + 3-Phospho-D-glyceroyl phosphate (R01512, EC 2.7.2.3). Catalysed by phosphoglycerate kinase: pgk (CP969_10805).
Step 3: 3-Phospho-D-glyceroyl phosphate <=> D-Glyceraldehyde 3-phosphate. D-Glyceraldehyde 3-phosphate + Orthophosphate + NAD+ <=> 3-Phospho-D-glyceroyl phosphate + NADH + H+ (R01061, EC 1.2.1.12). Catalysed by glyceraldehyde 3-phosphate dehydrogenase (phosphorylating): gap (CP969_04320), CP969_06190, gap (CP969_10810).
Step 4: D-Glyceraldehyde 3-phosphate <=> Glycerone phosphate (R01015, EC 5.3.1.1). Catalysed by triosephosphate isomerase (TIM): CP969_10800.
Step 5: D-Glyceraldehyde 3-phosphate + Glycerone phosphate <=> D-Fructose 1,6-bisphosphate. D-Fructose 1,6-bisphosphate <=> Glycerone phosphate + D-Glyceraldehyde 3-phosphate (R01068, EC 4.1.2.13). Catalysed by fructose-bisphosphate aldolase, class II: CP969_06585, CP969_20975.
Step 6: D-Fructose 1,6-bisphosphate <=> D-Fructose 6-phosphate. D-Fructose 1,6-bisphosphate + H2O <=> D-Fructose 6-phosphate + Orthophosphate (R00762, EC 3.1.3.11). Catalysed by fructose-1,6-bisphosphatase II: glpX (CP969_24790).
Step 7: D-Fructose 6-phosphate + D-Glyceraldehyde 3-phosphate <=> D-Erythrose 4-phosphate + D-Xylulose 5-phosphate. Reaction R01067 (CP969_10715, CP969_31140, CP969_32445, CP969_32450), as in step 8 of reaction sequence 1.
Step 8: D-Erythrose 4-phosphate + Glycerone phosphate <=> Sedoheptulose 1,7-bisphosphate. Sedoheptulose 1,7-bisphosphate <=> Glycerone phosphate + D-Erythrose 4-phosphate (R01829, EC 4.1.2.13). Catalysed by fructose-bisphosphate aldolase, class II: CP969_06585, CP969_20975.
Step 9: From the product of step 7: D-Erythrose 4-phosphate + D-Fructose 6-phosphate <=> Sedoheptulose 7-phosphate + D-Glyceraldehyde 3-phosphate. Reaction R08575 (tal), as in step 7 of reaction sequence 1.
Step 10: From the product of step 8: Sedoheptulose 1,7-bisphosphate <=> Sedoheptulose 7-phosphate. Reaction R01845. No gene is listed for this step.
Step 11: Sedoheptulose 7-phosphate + D-Glyceraldehyde 3-phosphate <=> D-Ribose 5-phosphate + D-Xylulose 5-phosphate. Reaction R01641 (CP969_10715, CP969_31140, CP969_32445, CP969_32450), as in step 6 of reaction sequence 1.
Step 12: D-Ribose 5-phosphate <=> D-Ribulose 5-phosphate. Reaction R01056 (CP969_07280, CP969_14270), as in step 5 of reaction sequence 1.
Step 13: From the product of step 11: D-Xylulose 5-phosphate <=> D-Ribulose 5-phosphate. Reaction R01529 (rpe), as in step 4 of reaction sequence 1.
Step 14: D-Ribulose 5-phosphate <=> D-Ribulose 1,5-bisphosphate. Reaction R01523. No gene is listed for this step.

Reaction sequence 9 (genes listed for only part of it):
Step 1: L-Lysine <=> 5-Aminopentanamide. L-Lysine + Oxygen <=> 5-Aminopentanamide + CO2 + H2O (R00449, EC 1.13.12.2). Catalysed by lysine 2-monooxygenase: CP969_08230.
Step 2: 5-Aminopentanamide <=> 5-Aminopentanoate. 5-Aminopentanamide + H2O <=> 5-Aminopentanoate + Ammonia (R02273, EC 3.5.1.30). Catalysed by 5-aminopentanamidase: CP969_08235.
Step 3: 5-Aminopentanoate <=> 5-Oxopentanoate. 5-Aminopentanoate + 2-Oxoglutarate <=> 5-Oxopentanoate + L-Glutamate (R02274, EC 2.6.1.48). Catalysed by 4-aminobutyrate aminotransferase / (S)-3-amino-2-methylpropionate transaminase / 5-aminovalerate transaminase: gabT (CP969_27280).
Step 4: 5-Oxopentanoate <=> Glutarate. 5-Oxopentanoate + NAD+ + H2O <=> Glutarate + NADH + H+ (R02401, EC 1.2.1.20). Catalysed by succinate-semialdehyde dehydrogenase / glutarate-semialdehyde dehydrogenase: CP969_04470, CP969_07170, CP969_23575.
Step 5: Glutarate + 2-Oxoglutarate <=> (S)-2-Hydroxyglutarate + Succinate. Reaction R12216. No gene is listed for this step.
Step 6: (S)-2-Hydroxyglutarate <=> 2-Oxoglutarate. (S)-2-Hydroxyglutarate + Quinone <=> 2-Oxoglutarate + Hydroquinone (R12217, EC 1.1.5.13). Catalysed by (S)-2-hydroxyglutarate dehydrogenase: CP969_32675.
Step 7: From the product of step 4: Glutarate <=> Glutaryl-CoA. Reaction R13035. No gene is listed for this step.
Step 8: Glutaryl-CoA <=> Crotonoyl-CoA. Glutaryl-CoA + Electron-transferring flavoprotein <=> Crotonoyl-CoA + Reduced electron-transferring flavoprotein + CO2 (R02488, EC 1.3.8.6). Catalysed by glutaryl-CoA dehydrogenase: CP969_09670, CP969_21175.
Step 9: Crotonoyl-CoA <=> (S)-3-Hydroxybutanoyl-CoA. (S)-3-Hydroxybutanoyl-CoA <=> Crotonoyl-CoA + H2O (R03026, EC 4.2.1.17). Catalysed by enoyl-CoA hydratase: CP969_26400; 3-hydroxyacyl-CoA dehydrogenase / enoyl-CoA hydratase / 3-hydroxybutyryl-CoA epimerase: CP969_32175.
Step 10: (S)-3-Hydroxybutanoyl-CoA <=> Acetoacetyl-CoA. (S)-3-Hydroxybutanoyl-CoA + NAD+ <=> Acetoacetyl-CoA + NADH + H+ (R01975, EC 1.1.1.35). Catalysed by 3-hydroxyacyl-CoA dehydrogenase / enoyl-CoA hydratase / 3-hydroxybutyryl-CoA epimerase: CP969_32175.
Step 11: Acetoacetyl-CoA <=> Acetyl-CoA. 2 Acetyl-CoA <=> CoA + Acetoacetyl-CoA (R00238, EC 2.3.1.16, 2.3.1.9). Catalysed by acetyl-CoA C-acetyltransferase: CP969_01255, CP969_03965, CP969_04220, CP969_16550, CP969_22495, CP969_26150, CP969_32170; acetyl-CoA acyltransferase: CP969_01280, CP969_07620, CP969_29100.

Reaction sequence 10 (genes listed for only part of it):
Step 1: Phenylacetic acid <=> Phenylacetyl-CoA. ATP + Phenylacetic acid + CoA <=> AMP + Diphosphate + Phenylacetyl-CoA (R02539, EC 6.2.1.30). Catalysed by phenylacetate-CoA ligase: paaF (CP969_05880).
Step 2: Phenylacetyl-CoA <=> 2-(1,2-Epoxy-1,2-dihydrophenyl)acetyl-CoA. Phenylacetyl-CoA + Oxygen + NADPH + H+ <=> 2-(1,2-Epoxy-1,2-dihydrophenyl)acetyl-CoA + H2O + NADP+ (R09838, EC 1.14.13.149). Catalysed by ring-1,2-phenylacetyl-CoA epoxidase subunit PaaA: CP969_20125; ring-1,2-phenylacetyl-CoA epoxidase subunit PaaB: CP969_20120; ring-1,2-phenylacetyl-CoA epoxidase subunit PaaC: paaI (CP969_20115); ring-1,2-phenylacetyl-CoA epoxidase subunit PaaD: paaJ (CP969_20110); ring-1,2-phenylacetyl-CoA epoxidase subunit PaaE: paaK (CP969_20105).
Step 3: 2-(1,2-Epoxy-1,2-dihydrophenyl)acetyl-CoA <=> 2-Oxepin-2(3H)-ylideneacetyl-CoA (R09837, EC 5.3.3.18). Catalysed by 2-(1,2-epoxy-1,2-dihydrophenyl)acetyl-CoA isomerase: CP969_04225, CP969_25135.
Step 4: 2-Oxepin-2(3H)-ylideneacetyl-CoA <=> 3-Oxo-5,6-dehydrosuberyl-CoA semialdehyde. Reaction R09836. No gene is listed for this step.
Step 5: 3-Oxo-5,6-dehydrosuberyl-CoA semialdehyde <=> 3-Oxo-5,6-dehydrosuberyl-CoA. Reaction R09820. No gene is listed for this step.
Step 6: 3-Oxo-5,6-dehydrosuberyl-CoA <=> 5-Carboxy-2-pentenoyl-CoA. 3-Oxo-5,6-dehydrosuberyl-CoA + CoA <=> 5-Carboxy-2-pentenoyl-CoA + Acetyl-CoA (R09839, EC 2.3.1.223). Catalysed by 2-(1,2-epoxy-1,2-dihydrophenyl)acetyl-CoA isomerase: CP969_04225, CP969_25135.
Step 7: 5-Carboxy-2-pentenoyl-CoA <=> (3S)-3-Hydroxyadipyl-CoA. 5-Carboxy-2-pentenoyl-CoA + H2O <=> (3S)-3-Hydroxyadipyl-CoA (R06942, EC 4.2.1.17). Catalysed by enoyl-CoA hydratase: CP969_26400; 3-hydroxyacyl-CoA dehydrogenase / enoyl-CoA hydratase / 3-hydroxybutyryl-CoA epimerase: CP969_32175.
Step 8: (3S)-3-Hydroxyadipyl-CoA <=> 3-Oxoadipyl-CoA. (3S)-3-Hydroxyadipyl-CoA + NAD+ <=> 3-Oxoadipyl-CoA + NADH + H+ (R06941, EC 1.1.1.157, 1.1.1.35). Catalysed by 3-hydroxybutyryl-CoA dehydrogenase: CP969_04250, CP969_08940, CP969_20150, CP969_26075, CP969_31035; 3-hydroxyacyl-CoA dehydrogenase / enoyl-CoA hydratase / 3-hydroxybutyryl-CoA epimerase: CP969_32175.
Step 9: 3-Oxoadipyl-CoA <=> Succinyl-CoA. Succinyl-CoA + Acetyl-CoA <=> CoA + 3-Oxoadipyl-CoA (R00829, EC 2.3.1.16). Catalysed by acetyl-CoA acyltransferase: CP969_01280, CP969_07620, CP969_29100.

Reaction sequence 11 (genes listed for only part of it):
Step 1: 5-Amino-6-(1-D-ribitylamino)uracil <=> 5-Amino-5-(4-hydroxybenzyl)-6-(D-ribitylimino)-5,6-dihydrouracil. Reaction R12161. No gene is listed for this step.
Step 2: 5-Amino-5-(4-hydroxybenzyl)-6-(D-ribitylimino)-5,6-dihydrouracil <=> 7,8-Didemethyl-8-hydroxy-5-deazariboflavin. Reaction R12162. No gene is listed for this step.
Step 3: New starting compound: (2S)-2-Phospholactate <=> (2S)-Lactyl-2-diphospho-5'-guanosine. (2S)-2-Phospholactate + GTP <=> (2S)-Lactyl-2-diphospho-5'-guanosine + Diphosphate (R09397, EC 2.7.7.68). Catalysed by 2-phospho-L-lactate/phosphoenolpyruvate guanylyltransferase: cofC (CP969_26865).
Step 4: (2S)-Lactyl-2-diphospho-5'-guanosine + 7,8-Didemethyl-8-hydroxy-5-deazariboflavin <=> Coenzyme F420-0. 7,8-Didemethyl-8-hydroxy-5-deazariboflavin + (2S)-Lactyl-2-diphospho-5'-guanosine <=> Coenzyme F420-0 + GMP (R09398, EC 2.7.8.28). Catalysed by LPPG:FO 2-phospho-L-lactate transferase: CP969_16335.
Step 5: Coenzyme F420-0 <=> Coenzyme F420-1. Coenzyme F420-0 + GTP + L-Glutamate <=> Coenzyme F420-1 + GDP + Orthophosphate (R09399, EC 6.3.2.31). Catalysed by dehydro coenzyme F420 reductase / coenzyme F420-0:L-glutamate ligase / coenzyme F420-1:gamma-L-glutamate ligase: CP969_16340.
Step 6: Coenzyme F420-1 <=> Coenzyme F420. Coenzyme F420-1 + GTP + L-Glutamate <=> Coenzyme F420 + GDP + Orthophosphate (R09400, EC 6.3.2.34). Catalysed by dehydro coenzyme F420 reductase / coenzyme F420-0:L-glutamate ligase / coenzyme F420-1:gamma-L-glutamate ligase: CP969_16340.

Reaction sequence 12 (genes listed for only part of it):
Step 1: Benzoate <=> (1R,6S)-1,6-Dihydroxycyclohexa-2,4-diene-1-carboxylate. Benzoate + NADH + H+ + Oxygen <=> (1R,6S)-1,6-Dihydroxycyclohexa-2,4-diene-1-carboxylate + NAD+ (R05621, EC 1.14.12.10). Catalysed by benzoate/toluate 1,2-dioxygenase subunit alpha: benA (CP969_02135); benzoate/toluate 1,2-dioxygenase subunit beta: benB (CP969_02130); benzoate/toluate 1,2-dioxygenase reductase component: CP969_02125.
Step 2: (1R,6S)-1,6-Dihydroxycyclohexa-2,4-diene-1-carboxylate <=> Catechol. Reaction R00813. No gene is listed for this step.
Step 3: New starting compound: Toluate <=> cis-1,2-Dihydroxy-4-methylcyclohexa-3,5-diene-1-carboxylate. Toluate + Oxygen + NADH + H+ <=> cis-1,2-Dihydroxy-4-methylcyclohexa-3,5-diene-1-carboxylate + NAD+ (R05290, EC 1.14.12.-). Catalysed by benzoate/toluate 1,2-dioxygenase subunit alpha: benA; benzoate/toluate 1,2-dioxygenase subunit beta: benB; benzoate/toluate 1,2-dioxygenase reductase component: CP969_02125.
Step 4: cis-1,2-Dihydroxy-4-methylcyclohexa-3,5-diene-1-carboxylate <=> 4-Methylcatechol. Reaction R05292. No gene is listed for this step.
Step 5: New starting compound: o-Toluate <=> 1,2-Dihydroxy-6-methylcyclohexa-3,5-dienecarboxylate. o-Toluate + Oxygen + NADH + H+ <=> 1,2-Dihydroxy-6-methylcyclohexa-3,5-dienecarboxylate + NAD+ (R05428, EC 1.14.12.-). Catalysed by benzoate/toluate 1,2-dioxygenase subunit alpha: benA; benzoate/toluate 1,2-dioxygenase subunit beta: benB; benzoate/toluate 1,2-dioxygenase reductase component: CP969_02125.
Step 6: 1,2-Dihydroxy-6-methylcyclohexa-3,5-dienecarboxylate <=> 2,3-Dihydroxytoluene. Reaction R05314. No gene is listed for this step.
Step 7: New starting compound: m-Methylbenzoate <=> 1,6-Dihydroxy-5-methylcyclohexa-2,4-dienecarboxylate. m-Methylbenzoate + NADH + Oxygen + H+ <=> 1,6-Dihydroxy-5-methylcyclohexa-2,4-dienecarboxylate + NAD+ (R05665, EC 1.14.12.-). Catalysed by benzoate/toluate 1,2-dioxygenase subunit alpha: benA; benzoate/toluate 1,2-dioxygenase subunit beta: benB; benzoate/toluate 1,2-dioxygenase reductase component: CP969_02125.
Step 8: 1,6-Dihydroxy-5-methylcyclohexa-2,4-dienecarboxylate <=> 2,3-Dihydroxytoluene. Reaction R05309. No gene is listed for this step.

Reaction sequence 13 (genes listed for only part of it):
Step 1: D-Gluconic acid <=> 2-Dehydro-3-deoxy-D-gluconate. Reaction R01538. No gene is listed for this step.
Step 2: 2-Dehydro-3-deoxy-D-gluconate <=> 2-Dehydro-3-deoxy-6-phospho-D-gluconate. ATP + 2-Dehydro-3-deoxy-D-gluconate <=> ADP + 2-Dehydro-3-deoxy-6-phospho-D-gluconate (R01541, EC 2.7.1.45). Catalysed by 2-dehydro-3-deoxygluconokinase: CP969_24550.
Step 3: 2-Dehydro-3-deoxy-6-phospho-D-gluconate <=> D-Glyceraldehyde 3-phosphate + Pyruvate (R05605, EC 4.1.2.14). Catalysed by 2-dehydro-3-deoxyphosphogluconate aldolase / (4S)-4-hydroxy-2-oxoglutarate aldolase: CP969_12690.
Step 4: D-Glyceraldehyde 3-phosphate <=> 3-Phospho-D-glyceroyl phosphate. Reaction R01061 (gap, CP969_06190), as in step 3 of reaction sequence 8.
Step 5: 3-Phospho-D-glyceroyl phosphate <=> 3-Phospho-D-glycerate. Reaction R01512 (pgk), as in step 2 of reaction sequence 8.

Reaction sequence 14 (genes listed for only part of it):
Step 1: Catechol <=> cis,cis-Muconate. Catechol + Oxygen <=> cis,cis-Muconate (R00817, EC 1.13.11.1). Catalysed by catechol 1,2-dioxygenase: catA (CP969_02150).
Step 2: cis,cis-Muconate <=> (S)-5-Oxo-2,5-dihydrofuran-2-acetate. Reaction R06989. No gene is listed for this step.
Step 3: (S)-5-Oxo-2,5-dihydrofuran-2-acetate <=> 2-Oxo-2,3-dihydrofuran-5-acetate (R06990, EC 5.3.3.4). Catalysed by muconolactone D-isomerase: CP969_02155.
Step 4: 2-Oxo-2,3-dihydrofuran-5-acetate <=> 3-Oxoadipate. 2-Oxo-2,3-dihydrofuran-5-acetate + H2O <=> 3-Oxoadipate (R02991, EC 3.1.1.24). Catalysed by 3-oxoadipate enol-lactonase / 4-carboxymuconolactone decarboxylase: CP969_02175, CP969_30605, pcaD (CP969_32020).

Reaction sequence 15:
Step 1: Nitrate <=> Nitrite. Nitrite + Acceptor + H2O <=> Nitrate + Reduced acceptor (R00798, EC 1.7.99.-). Catalysed by assimilatory nitrate reductase electron transfer subunit: CP969_13570; assimilatory nitrate reductase catalytic subunit: CP969_13540.
Step 2: Nitrite <=> Ammonia. Ammonia + 3 NAD+ + 2 H2O <=> Nitrite + 3 NADH + 3 H+ (R00787, EC 1.7.1.15). Catalysed by nitrite reductase (NADH) large subunit: CP969_13575; nitrite reductase (NADH) small subunit: CP969_13580.

Further reactions:
- Acetyl-CoA <=> Malonyl-CoA. ATP + Acetyl-CoA + HCO3- <=> ADP + Orthophosphate + Malonyl-CoA (R00742, EC 6.4.1.2). Catalysed by acetyl-CoA/propionyl-CoA/long-chain acyl-CoA carboxylase, biotin carboxylase, biotin carboxyl carrier protein: CP969_24240.
- 3-Hydroxypropionyl-CoA <=> Propenoyl-CoA. 3-Hydroxypropionyl-CoA <=> Propenoyl-CoA + H2O (R03045, EC 4.2.1.17). Catalysed by enoyl-CoA hydratase: CP969_26400; 3-hydroxyacyl-CoA dehydrogenase / enoyl-CoA hydratase / 3-hydroxybutyryl-CoA epimerase: CP969_32175.
- Propanoyl-CoA <=> (S)-Methylmalonyl-CoA. ATP + Propanoyl-CoA + HCO3- <=> ADP + Orthophosphate + (S)-Methylmalonyl-CoA (R01859, EC 6.4.1.3). Catalysed by acetyl-CoA/propionyl-CoA/long-chain acyl-CoA carboxylase, biotin carboxylase, biotin carboxyl carrier protein: CP969_24240; propionyl-CoA/long-chain acyl-CoA carboxylase carboxyl transferase subunit: CP969_24260; acyl-CoA carboxylase epsilon subunit: CP969_24255.
- (S)-Methylmalonyl-CoA <=> (R)-Methylmalonyl-CoA. (R)-Methylmalonyl-CoA <=> (S)-Methylmalonyl-CoA (R02765, EC 5.1.99.1). Catalysed by methylmalonyl-CoA/ethylmalonyl-CoA epimerase: mce (CP969_26145).
- (R)-Methylmalonyl-CoA <=> Succinyl-CoA (R00833, EC 5.4.99.2). Catalysed by methylmalonyl-CoA mutase, N-terminal domain: CP969_24010.
- (2S)-Ethylmalonyl-CoA <=> (2R)-Ethylmalonyl-CoA (R09979, EC 5.1.99.1). Catalysed by methylmalonyl-CoA/ethylmalonyl-CoA epimerase: mce.
- (2R)-Ethylmalonyl-CoA <=> (2S)-Methylsuccinyl-CoA (R09292, EC 5.4.99.63). Catalysed by ethylmalonyl-CoA mutase: CP969_31020.
- Oxaloacetate + Acetyl-CoA <=> Citrate. Citrate + CoA <=> Acetyl-CoA + H2O + Oxaloacetate (R00351, EC 2.3.3.1). Catalysed by citrate synthase: CP969_14845, CP969_17740, CP969_28020, CP969_28025.
- Isocitrate <=> Oxalosuccinate. Isocitrate + NADP+ <=> Oxalosuccinate + NADPH + H+ (R01899, EC 1.1.1.42). Catalysed by isocitrate dehydrogenase: CP969_32730.
- Oxalosuccinate <=> 2-Oxoglutarate. Oxalosuccinate <=> 2-Oxoglutarate + CO2 (R00268, EC 1.1.1.42). Catalysed by isocitrate dehydrogenase: CP969_32730.
- 2-Oxoglutarate <=> L-Glutamate. L-Glutamate + NADP+ + H2O <=> 2-Oxoglutarate + Ammonia + NADPH + H+ (R00248, EC 1.4.1.13, 1.4.1.3, 1.4.1.4). Catalysed by glutamate dehydrogenase (NAD(P)+): CP969_03305; glutamate dehydrogenase (NADP+): CP969_23070; glutamate synthase (NADPH) large chain: CP969_11220; glutamate synthase (NADPH) small chain: CP969_10955, CP969_11215.
- Glycine <=> L-Serine. 5,10-Methylenetetrahydrofolate + Glycine + H2O <=> Tetrahydrofolate + L-Serine (R00945, EC 2.1.2.1). Catalysed by glycine hydroxymethyltransferase: CP969_23855, CP969_25975, CP969_26445.
- D-Glycerate <=> 2-Phospho-D-glycerate. D-Glycerate + ATP <=> 2-Phospho-D-glycerate + ADP (R08572, EC 2.7.1.165). Catalysed by glycerate 2-kinase: CP969_11830, CP969_30990.
- 2-Phospho-D-glycerate <=> Phosphoenolpyruvate. 2-Phospho-D-glycerate <=> Phosphoenolpyruvate + H2O (R00658, EC 4.2.1.11). Catalysed by enolase 1/2/3: CP969_16635.
- 4-Methylbenzyl alcohol <=> p-Tolualdehyde. 4-Methylbenzyl alcohol + NAD+ <=> p-Tolualdehyde + NADH + H+ (R05282, EC 1.1.1.90). Catalysed by aryl-alcohol dehydrogenase: CP969_23455.
- 2-Methylbenzyl alcohol <=> 2-Methylbenzaldehyde. 2-Methylbenzyl alcohol + NAD+ <=> 2-Methylbenzaldehyde + NADH + H+ (R05348, EC 1.1.1.90). Catalysed by aryl-alcohol dehydrogenase: CP969_23455.
- 3-Methylbenzyl alcohol <=> 3-Methylbenzaldehyde. 3-Methylbenzyl alcohol + NAD+ <=> 3-Methylbenzaldehyde + NADH + H+ (R05347, EC 1.1.1.90). Catalysed by aryl-alcohol dehydrogenase: CP969_23455.
- 5,10-Methylenetetrahydromethanopterin <=> 5-Methyl-5,6,7,8-tetrahydromethanopterin. 5,10-Methylenetetrahydromethanopterin + Reduced coenzyme F420 <=> 5-Methyl-5,6,7,8-tetrahydromethanopterin + Coenzyme F420 (R04464, EC 1.5.98.2). Catalysed by 5,10-methylenetetrahydromethanopterin reductase: CP969_02205.
- Acetate <=> Acetyl-CoA. ATP + Acetate + CoA <=> AMP + Diphosphate + Acetyl-CoA (R00235, EC 6.2.1.1). Catalysed by acetyl-CoA synthetase: acs (CP969_21525), CP969_29945.
- 10-Formyltetrahydrofolate <=> 5,10-Methenyltetrahydrofolate. 5,10-Methenyltetrahydrofolate + H2O <=> 10-Formyltetrahydrofolate + H+ (R01655, EC 3.5.4.9). Catalysed by methylenetetrahydrofolate dehydrogenase (NADP+) / methenyltetrahydrofolate cyclohydrolase: CP969_23770.
- 5,10-Methenyltetrahydrofolate <=> 5,10-Methylenetetrahydrofolate. 5,10-Methylenetetrahydrofolate + NADP+ <=> 5,10-Methenyltetrahydrofolate + NADPH (R01220, EC 1.5.1.5). Catalysed by methylenetetrahydrofolate dehydrogenase (NADP+) / methenyltetrahydrofolate cyclohydrolase: CP969_23770.
- 5,10-Methylenetetrahydrofolate <=> 5-Methyltetrahydrofolate. 5-Methyltetrahydrofolate + NAD+ <=> 5,10-Methylenetetrahydrofolate + NADH + H+ (R07168, EC 1.5.1.54). Catalysed by methylenetetrahydrofolate reductase (NADH): metF (CP969_11620).
- Benzylsuccinate <=> Benzylsuccinyl-CoA. Benzylsuccinate + Succinyl-CoA <=> Benzylsuccinyl-CoA + Succinate (R05588, EC 2.8.3.15). Catalysed by benzylsuccinate CoA-transferase BbsF subunit: CP969_04130.
- Maleic acid <=> Fumarate (R01087, EC 5.2.1.1). Catalysed by maleate isomerase: CP969_02260, CP969_15190.
- (2R)-O-Phospho-3-sulfolactate <=> (2R)-3-Sulfolactate. (2R)-O-Phospho-3-sulfolactate + H2O <=> (2R)-3-Sulfolactate + Orthophosphate (R05789, EC 3.1.3.71). Catalysed by 2-phosphosulfolactate phosphatase: CP969_03905.
- (2R)-3-Sulfolactate <=> 3-Sulfopyruvate. (2R)-3-Sulfolactate + NAD+ <=> 3-Sulfopyruvate + NADH + H+ (R07136, EC 1.1.1.337, 1.1.1.37). Catalysed by malate dehydrogenase: CP969_23785; L-2-hydroxycarboxylate dehydrogenase (NAD+): CP969_00545.
- D-Galactonate <=> 2-Dehydro-3-deoxy-D-galactonate. D-Galactonate <=> 2-Dehydro-3-deoxy-D-galactonate + H2O (R03033, EC 4.2.1.6). Catalysed by galactonate dehydratase: CP969_13120.
- 5-Carboxymethyl-2-hydroxymuconate <=> 5-Carboxy-2-oxohept-3-enedioate (R04379, EC 5.3.3.10). Catalysed by 5-carboxymethyl-2-hydroxymuconate isomerase: CP969_12165.
- 3-Oxopropanoate <=> Acetyl-CoA. 3-Oxopropanoate + CoA + NAD+ <=> Acetyl-CoA + CO2 + NADH + H+ (R00705, EC 1.2.1.18, 1.2.1.27). Catalysed by malonate-semialdehyde dehydrogenase (acetylating) / methylmalonate-semialdehyde dehydrogenase: mmsA (CP969_14810).
- 3-Oxopropanoate <=> Acetyl-CoA. 3-Oxopropanoate + CoA + NADP+ <=> Acetyl-CoA + CO2 + NADPH + H+ (R00706, EC 1.2.1.18). Catalysed by malonate-semialdehyde dehydrogenase (acetylating) / methylmalonate-semialdehyde dehydrogenase: mmsA.
- D-Fructose 6-phosphate <=> D-Fructose 1,6-bisphosphate. ATP + D-Fructose 6-phosphate <=> ADP + D-Fructose 1,6-bisphosphate (R00756, EC 2.7.1.11). Catalysed by ATP-dependent phosphofructokinase / diphosphate-dependent phosphofructokinase: CP969_07210, CP969_26270.
- Benzyl alcohol <=> Benzaldehyde. Benzyl alcohol + NAD+ <=> Benzaldehyde + NADH + H+ (R01763, EC 1.1.1.90). Catalysed by aryl-alcohol dehydrogenase: CP969_23455.
- Thiosulfate <=> Tetrathionate. 2 Thiosulfate + Decylubiquinone <=> Tetrathionate + Decylubiquinol (R07177, EC 1.8.5.2). Catalysed by thiosulfate dehydrogenase (quinone) large subunit: CP969_23620.
- (Z)-But-2-ene-1,2,3-tricarboxylate <=> (2S,3R)-3-Hydroxybutane-1,2,3-tricarboxylate. (2S,3R)-3-Hydroxybutane-1,2,3-tricarboxylate <=> (Z)-But-2-ene-1,2,3-tricarboxylate + H2O (R04425, EC 4.2.1.99). Catalysed by aconitate hydratase A / 2-methylisocitrate dehydratase: acnA.
- Acetaldehyde <=> Acetate. Acetaldehyde + NAD+ + H2O <=> Acetate + NADH + H+ (R00710, EC 1.2.1.3). Catalysed by aldehyde dehydrogenase (NAD+): CP969_01290, CP969_09510, CP969_21700, CP969_24200.
- Acetaldehyde <=> Acetate. Acetaldehyde + NADP+ + H2O <=> Acetate + NADPH + H+ (R00711, EC 1.2.1.-). Catalysed by aldehyde dehydrogenase: CP969_04080.
- Glycolate <=> Glyoxylate. Glycolate + Oxygen <=> Glyoxylate + Hydrogen peroxide (R00475, EC 1.1.3.15). Catalysed by glycolate dehydrogenase FAD-linked subunit: CP969_03650, CP969_15685.
- Glycolate <=> Glyoxylate. Glycolate + Acceptor <=> Glyoxylate + Reduced acceptor (R00476, EC 1.1.99.14). Catalysed by glycolate dehydrogenase FAD-linked subunit: CP969_03650, CP969_15685.
- Succinate + 2-Hydroxy-2,4-pentadienoate <=> 2-Hydroxy-6-oxonona-2,4-diene-1,9-dioate. 2-Hydroxy-2,4-pentadienoate + Succinate <=> 2-Hydroxy-6-oxonona-2,4-diene-1,9-dioate + H2O (R02603, EC 3.7.1.14). Catalysed by 2-hydroxy-6-oxonona-2,4-dienedioate hydrolase: CP969_02210, CP969_02225, CP969_28365, CP969_28420.
- Fumarate + Acetoacetate <=> 4-Fumarylacetoacetate. Acetoacetate + Fumarate <=> 4-Fumarylacetoacetate + H2O (R01364, EC 3.7.1.2). Catalysed by fumarylacetoacetase: fahA (CP969_22650).
- (S)-Malate <=> Glyoxylate. (S)-Malate + CoA <=> Acetyl-CoA + H2O + Glyoxylate (R00472, EC 2.3.3.9). Catalysed by malate synthase: CP969_30465.
- Pyruvate <=> Phosphoenolpyruvate. ATP + Pyruvate <=> ADP + Phosphoenolpyruvate (R00200, EC 2.7.1.40). Catalysed by pyruvate kinase: pyk (CP969_11165), pyk (CP969_26255).
- Phosphoenolpyruvate <=> Enolpyruvoyl-2-diphospho-5'-guanosine. Phosphoenolpyruvate + GTP <=> Enolpyruvoyl-2-diphospho-5'-guanosine + Diphosphate (R12646, EC 2.7.7.105). Catalysed by 2-phospho-L-lactate/phosphoenolpyruvate guanylyltransferase: cofC.
- Enolpyruvoyl-2-diphospho-5'-guanosine + 7,8-Didemethyl-8-hydroxy-5-deazariboflavin <=> Dehydro coenzyme F420-0. Enolpyruvoyl-2-diphospho-5'-guanosine + 7,8-Didemethyl-8-hydroxy-5-deazariboflavin <=> GMP + Dehydro coenzyme F420-0 (R12648, EC 2.7.8.28). Catalysed by LPPG:FO 2-phospho-L-lactate transferase: CP969_16335.
- Dehydro coenzyme F420-0 <=> Coenzyme F420-0. Coenzyme F420-0 + FMN <=> Dehydro coenzyme F420-0 + Reduced FMN (R12720, EC 1.3.8.17). Catalysed by dehydro coenzyme F420 reductase / coenzyme F420-0:L-glutamate ligase / coenzyme F420-1:gamma-L-glutamate ligase: CP969_16340.
- Pyruvate <=> Acetyl-CoA. Pyruvate + CoA + NAD+ <=> Acetyl-CoA + CO2 + NADH + H+ (R00209, EC 1.2.1.104). Catalysed by pyruvate dehydrogenase E1 component: aceE (CP969_12010), aceE (CP969_12975); dihydrolipoyl dehydrogenase: lpdA (CP969_11995); pyruvate dehydrogenase E2 component (dihydrolipoyllysine-residue acetyltransferase): sucB (CP969_12000).
- Succinate semialdehyde <=> Succinate. Succinate semialdehyde + NAD+ + H2O <=> Succinate + NADH + H+ (R00713, EC 1.2.1.16). Catalysed by succinate-semialdehyde dehydrogenase / glutarate-semialdehyde dehydrogenase: CP969_04470, CP969_07170, CP969_23575.
- Succinate semialdehyde <=> Succinate. Succinate semialdehyde + NADP+ + H2O <=> Succinate + NADPH + H+ (R00714, EC 1.2.1.16, 1.2.1.79). Catalysed by succinate-semialdehyde dehydrogenase / glutarate-semialdehyde dehydrogenase: CP969_04470, CP969_07170, CP969_23575.
- (S)-3-Hydroxybutanoyl-CoA <=> Acetoacetyl-CoA. (S)-3-Hydroxybutanoyl-CoA + NADP+ <=> Acetoacetyl-CoA + NADPH + H+ (R01976, EC 1.1.1.157). Catalysed by 3-hydroxybutyryl-CoA dehydrogenase: CP969_04250, CP969_08940, CP969_20150, CP969_26075, CP969_31035.
- 4-Methylcatechol <=> 3-Methyl-cis,cis-hexadienedioate. 4-Methylcatechol + Oxygen <=> 3-Methyl-cis,cis-hexadienedioate (R05299, EC 1.13.11.1). Catalysed by catechol 1,2-dioxygenase: catA.

Name of this pathway: Microbial metabolism in diverse environments - Streptomyces viridosporus
KEGG pathway svd01120
Class: Pathway map
